One subsystem of Path2Models BMID000000140640, a genome-scale metabolic model of Isosphaera pallida (strain ATCC 43644 / DSM 9630 / IS1B): 2 reactions and 4 genes.
The model assigns no subsystems; reactions are grouped by the KEGG pathway of their KEGG reaction, so a group may be only a fragment of its pathway. Arrows are two-way because the pipeline did not curate directions.

- 2-oxoglutarate + L-tyrosine zwitterion <=> 3-(4-hydroxyphenyl)pyruvate + L-glutamate in the intracellular. L-tyrosine:2-oxoglutarate aminotransferase (EC 2.6.1.1, 2.6.1.5, 2.6.1.57, 2.6.1.9), encoded by Isop_0587 or Isop_3604. KEGG R00734.
- prephenate + NAD(+) <=> NADH(2-) + CO(2) + 3-(4-hydroxyphenyl)pyruvate in the intracellular. Prephenate:NAD+ oxidoreductase(decarboxylating) (EC 1.3.1.12, 1.3.1.43, 1.3.1.52), encoded by Isop_1810 or MetaCyc_GI5T_1840_MONOMER. KEGG R01728.

Genes: Isop_0587, Isop_3604, Isop_1810, MetaCyc_GI5T_1840_MONOMER

Subsystem: Novobiocin biosynthesis